One subsystem of AGORA2 Clostridium sp BNL1100, a genome-scale metabolic model of Clostridium sp BNL1100, version 2.01: 11 reactions and 11 genes.

- ATP + 5-Phospho-alpha-D-ribose 1-diphosphate -> Diphosphate + 1-(5-Phosphoribosyl)-ATP in the cytosol. ATP phosphoribosyltransferase (EC 2.4.2.17), encoded by CLO1100_RS02005 or (CLO1100_RS02000 and unknown gene).
- H2O + 1-(5-Phosphoribosyl)-ATP -> H+ + Diphosphate + 1-(5-Phosphoribosyl)-AMP in the cytosol. phosphoribosyl-ATP pyrophosphatase (EC 3.6.1.31), encoded by CLO1100_RS02045 and CLO1100_RS02045.
- H2O + 1-(5-Phosphoribosyl)-AMP -> 1-(5-Phosphoribosyl)-5-[(5-phosphoribosylamino)methylideneamino]imidazole-4-carboxamide in the cytosol. phosphoribosyl-AMP cyclohydrolase (EC 3.5.4.19), encoded by CLO1100_RS02045 and CLO1100_RS02045.
- 1-(5-Phosphoribosyl)-5-[(5-phosphoribosylamino)methylideneamino]imidazole-4-carboxamide <-> 5-[(5-phospho-1-deoxyribulos-1-ylamino)methylideneamino]-1-(5-phosphoribosyl)imidazole-4-carboxamide in the cytosol. 1-(5-phosphoribosyl)-5-[(5-phosphoribosylamino)methylideneamino)imidazole-4-carboxamide isomerase (EC 5.3.1.16), encoded by CLO1100_RS02035.
- L-glutamine + 5-[(5-phospho-1-deoxyribulos-1-ylamino)methylideneamino]-1-(5-phosphoribosyl)imidazole-4-carboxamide -> 5-Amino-1-(5-Phospho-D-ribosyl)imidazole-4-carboxamide + D-erythro-1-(Imidazol-4-yl)glycerol 3-phosphate + L-glutamate + H+ in the cytosol. Imidazole-glycerol-3-phosphate synthase (EC 2.4.2.-), encoded by CLO1100_RS02040 and CLO1100_RS02030.
- D-erythro-1-(Imidazol-4-yl)glycerol 3-phosphate -> H2O + 3-(Imidazol-4-yl)-2-oxopropyl phosphate in the cytosol. imidazoleglycerol-phosphate dehydratase (EC 4.2.1.19), encoded by CLO1100_RS02020.
- 2-Oxoglutarate + L-Histidinol phosphate <-> L-glutamate + 3-(Imidazol-4-yl)-2-oxopropyl phosphate in the cytosol. Histidinol-phosphate aminotransferase (EC 2.6.1.9), encoded by unknown gene and CLO1100_RS02015.
- H2O + L-Histidinol phosphate -> L-Histidinol + phosphate in the cytosol. histidinol-phosphatase (EC 3.1.3.15), encoded by CLO1100_RS10945.
- L-Histidinol + NAD+ <-> H+ + L-Histidinal + NADH in the cytosol. L-histidinol:NAD+ oxidoreductase, encoded by CLO1100_RS02010.
- H2O + L-Histidinal + NAD+ -> 2 H+ + L-histidine + NADH in the cytosol. L-histidinal:NAD+ oxidoreductase, encoded by CLO1100_RS02010.
- H2O + imidazole-4-acetaldehyde + NAD+ -> 2 H+ + imidazol-4-ylacetate + NADH in the cytosol. Imidazole Acetaldeyde Dehydrogenase (EC 1.2.1.3), encoded by CLO1100_RS02895.

Subsystem: Histidine metabolism